One subsystem of SRR9275534.asm1 (Gibbons-Lab/2021_microbiome_course_data), a genome-scale metabolic model of an organism or community that the file does not name: 7 reactions and 4 genes.
The model file names no subsystems; reactions are grouped by the subsystem or pathway that their identifiers have in BiGG, VMH, KEGG or MetaCyc, so a group may be only a fragment of its pathway.

- Adenosyl-cobyric acid + 1-Aminopropan-2-ol + ATP -> Adenosyl cobinamide + ADP + H+ + Phosphate in the cytosol. Adenosylcobinamide-phosphate synthase (EC 6.3.1.10), encoded by k141_323_48. KEGG R07302; MetaNetX MNXR95438.
- Adenosyl-cobyric acid + D-1-Aminopropan-2-ol O-phosphate + ATP -> Adenosyl cobinamide phosphate + ADP + H+ + Phosphate in the cytosol. Adenosylcobinamide-phosphate synthase (EC 6.3.1.10), encoded by k141_323_48. Rhea 21896, 21897; KEGG R06529; MetaNetX MNXR95439.
- 4-Amino-5-hydroxymethyl-2-methylpyrimidine + CTP -> 4-Amino-2-methyl-5-phosphomethylpyrimidine + CDP + H+ in the cytosol. Hydroxymethylpyrimidine kinase (CTP), encoded by k141_54_10. MetaNetX MNXR143165.
- 4-Amino-5-hydroxymethyl-2-methylpyrimidine + UTP -> 4-Amino-2-methyl-5-phosphomethylpyrimidine + H+ + UDP in the cytosol. Hydroxymethylpyrimidine kinase (UTP), encoded by k141_54_10. MetaNetX MNXR143166.
- 4-Amino-5-hydroxymethyl-2-methylpyrimidine + GTP -> 4-Amino-2-methyl-5-phosphomethylpyrimidine + GDP + H+ in the cytosol. Hydroxymethylpyrimidine kinase (GTP), encoded by k141_54_10. MetaNetX MNXR143167.
- FADH2 + H+ + 5,10-Methylenetetrahydrofolate -> 5-Methyltetrahydrofolate + FAD in the cytosol. 5,10-methylenetetrahydrofolate reductase (FADH2) (EC 1.7.99.5), encoded by k141_270_4. MetaNetX MNXR101753.
- D-4'-Phosphopantothenate + CTP + L-Cysteine -> N-((R)-4-Phosphopantothenoyl)-L-cysteine + CDP + H+ + Phosphate in the cytosol. Phosphopantothenate-cysteine ligase (EC 6.3.2.5), encoded by k141_79_21. MetaNetX MNXR103118.

Subsystem: Vitamins and Cofactor Biosynthesis